Nicotinate and nicotinamide metabolism - Spiroplasma mirum ATCC 29335
KEGG pathway smir00760
Organism: Spiroplasma mirum ATCC 29335 (Prokaryotes > Bacteria > Mycoplasmatota > Spiroplasma)
The steps and any description are KEGG's general ones. This genome's genes are matched to them by orthology.
Class: Metabolism > Metabolism of cofactors and vitamins

Reactions
Nicotinate D-ribonucleotide <=> Deamino-NAD+. ATP + Nicotinate D-ribonucleotide <=> Diphosphate + Deamino-NAD+ (R03005, EC 2.7.7.18). Catalysed by nicotinate-nucleotide adenylyltransferase: nadD (SMM_0512).
Deamino-NAD+ => NAD+. ATP + Deamino-NAD+ + Ammonia <=> AMP + Diphosphate + NAD+ (R00189, EC 6.3.1.5). Catalysed by NAD+ synthase: nadE (SMM_0467).
Nicotinate D-ribonucleotide <=> Nicotinate. Nicotinate D-ribonucleotide + Diphosphate + ADP + Orthophosphate <=> Nicotinate + 5-Phospho-alpha-D-ribose 1-diphosphate + ATP + H2O + H+ (R01724, EC 6.3.4.21). Catalysed by nicotinate phosphoribosyltransferase: pncB (SMM_1050).
Nicotinate D-ribonucleoside <=> Nicotinate. Nicotinate D-ribonucleoside + Orthophosphate <=> Nicotinate + alpha-D-Ribose 1-phosphate + H+ (R02295, EC 2.4.2.1). Catalysed by purine-nucleoside phosphorylase: SMM_0314.
Nicotinamide => Nicotinate. Nicotinamide + H2O <=> Nicotinate + Ammonia (R01268, EC 3.5.1.19). Catalysed by nicotinamidase/pyrazinamidase: SMM_0197.
Nicotinamide D-ribonucleotide <=> NAD+. ATP + Nicotinamide D-ribonucleotide <=> Diphosphate + NAD+ (R00137, EC 2.7.7.18). Catalysed by nicotinate-nucleotide adenylyltransferase: nadD.
NAD+ => NADP+. ATP + NAD+ <=> ADP + NADP+ (R00104, EC 2.7.1.23). Catalysed by NAD+ kinase: SMM_0179.
Nicotinamide D-ribonucleotide => Nicotinate D-ribonucleotide. Nicotinamide D-ribonucleotide + H2O <=> Nicotinate D-ribonucleotide + Ammonia (R02322, EC 3.5.1.42). Catalysed by nicotinamide-nucleotide amidase: SMM_0897.
Nicotinamide-beta-riboside <=> Nicotinamide. Nicotinamide-beta-riboside + Orthophosphate <=> Nicotinamide + alpha-D-Ribose 1-phosphate (R02294, EC 2.4.2.1). Catalysed by purine-nucleoside phosphorylase: SMM_0314.
